A KEGG organism pathway
Organism: Acidilobus sp. 7A (Prokaryotes > Archaea > Thermoproteota > Acidilobus)
Derived from the reference map by orthology, which does not show that the pathway is active here.

Reaction sequence 1
1. D-Fructose 6-phosphate <=> D-Mannose 6-phosphate. D-Mannose 6-phosphate <=> D-Fructose 6-phosphate (R00772, EC 5.3.1.8). Catalysed by glucose/mannose-6-phosphate isomerase: SE86_07210.
2. D-Mannose 6-phosphate <=> D-Mannose 1-phosphate (R01818, EC 5.4.2.8). Catalysed by phosphomannomutase / phosphoglucomutase: SE86_04385.
3. D-Mannose 1-phosphate => GDP-mannose. GTP + D-Mannose 1-phosphate <=> Diphosphate + GDP-mannose (R00885, EC 2.7.7.13). Catalysed by mannose-1-phosphate guanylyltransferase: SE86_01570, SE86_02620.

Reaction sequence 2
1. alpha-D-Galactose => alpha-D-Galactose 1-phosphate. ATP + alpha-D-Galactose <=> ADP + alpha-D-Galactose 1-phosphate (R01092, EC 2.7.1.6). Catalysed by galactokinase: SE86_05825.
2. alpha-D-Galactose 1-phosphate => UDP-alpha-D-galactose. UDP-glucose + alpha-D-Galactose 1-phosphate <=> D-Glucose 1-phosphate + UDP-alpha-D-galactose (R00955, EC 2.7.7.12). Catalysed by UDPglucose--hexose-1-phosphate uridylyltransferase: SE86_05820.

Reaction sequence 3 (genes listed for only part of it)
1. D-Fructose 6-phosphate => D-Glucosamine 6-phosphate. L-Glutamine + D-Fructose 6-phosphate <=> L-Glutamate + D-Glucosamine 6-phosphate (R00768, EC 2.6.1.16). Catalysed by glutamine---fructose-6-phosphate transaminase (isomerizing): SE86_01285, SE86_04585.
2. D-Glucosamine 6-phosphate => alpha-D-Glucosamine 1-phosphate. Reaction R02060. No gene is listed for this step.
3. alpha-D-Glucosamine 1-phosphate => N-Acetyl-alpha-D-glucosamine 1-phosphate. Acetyl-CoA + alpha-D-Glucosamine 1-phosphate <=> CoA + N-Acetyl-alpha-D-glucosamine 1-phosphate (R05332, EC 2.3.1.157). Catalysed by UDP-N-acetylglucosamine diphosphorylase / glucose-1-phosphate thymidylyltransferase / UDP-N-acetylgalactosamine diphosphorylase / glucosamine-1-phosphate N-acetyltransferase / galactosamine-1-phosphate N-acetyltransferase: SE86_06590.
4. N-Acetyl-alpha-D-glucosamine 1-phosphate => UDP-N-acetyl-alpha-D-glucosamine. UTP + N-Acetyl-alpha-D-glucosamine 1-phosphate <=> Diphosphate + UDP-N-acetyl-alpha-D-glucosamine (R00416, EC 2.7.7.23). Catalysed by UDP-N-acetylglucosamine diphosphorylase / glucose-1-phosphate thymidylyltransferase / UDP-N-acetylgalactosamine diphosphorylase / glucosamine-1-phosphate N-acetyltransferase / galactosamine-1-phosphate N-acetyltransferase: SE86_06590.

Reaction sequence 4 (genes listed for only part of it)
1. D-Fructose 6-phosphate => D-Glucosamine 6-phosphate. Reaction R00768 (SE86_01285, SE86_04585), as in step 1 of reaction sequence 3.
2. D-Glucosamine 6-phosphate <=> D-Galactosamine 6-phosphate. Reaction R12220. No gene is listed for this step.
3. D-Galactosamine 6-phosphate => alpha-D-Galactosamine 1-phosphate. Reaction R12221. No gene is listed for this step.
4. alpha-D-Galactosamine 1-phosphate => N-Acetyl-alpha-D-galactosamine 1-phosphate. Acetyl-CoA + alpha-D-Galactosamine 1-phosphate <=> CoA + N-Acetyl-alpha-D-galactosamine 1-phosphate (R12242, EC 2.3.1.276). Catalysed by UDP-N-acetylglucosamine diphosphorylase / glucose-1-phosphate thymidylyltransferase / UDP-N-acetylgalactosamine diphosphorylase / glucosamine-1-phosphate N-acetyltransferase / galactosamine-1-phosphate N-acetyltransferase: SE86_06590.
5. N-Acetyl-alpha-D-galactosamine 1-phosphate => UDP-N-acetyl-D-galactosamine. UTP + N-Acetyl-alpha-D-galactosamine 1-phosphate <=> Diphosphate + UDP-N-acetyl-D-galactosamine (R10183, EC 2.7.7.83). Catalysed by UDP-N-acetylglucosamine diphosphorylase / glucose-1-phosphate thymidylyltransferase / UDP-N-acetylgalactosamine diphosphorylase / glucosamine-1-phosphate N-acetyltransferase / galactosamine-1-phosphate N-acetyltransferase: SE86_06590.

Reaction sequence 5 (genes listed for only part of it)
1. alpha-D-Glucose => alpha-D-Glucose 6-phosphate. ATP + alpha-D-Glucose <=> ADP + alpha-D-Glucose 6-phosphate (R01786, EC 2.7.1.2). Catalysed by glucokinase: SE86_05385.
2. alpha-D-Glucose 6-phosphate => D-Glucose 1-phosphate. D-Glucose 1-phosphate <=> alpha-D-Glucose 6-phosphate (R00959, EC 5.4.2.2). Catalysed by phosphomannomutase / phosphoglucomutase: SE86_04385.
3. D-Glucose 1-phosphate => UDP-glucose. Reaction R00289. No gene is listed for this step.

Further reactions
* D-Glucose 1-phosphate => dTDP-glucose. dTTP + D-Glucose 1-phosphate <=> Diphosphate + dTDP-glucose (R02328, EC 2.7.7.24). Catalysed by glucose-1-phosphate thymidylyltransferase: SE86_01280; UDP-N-acetylglucosamine diphosphorylase / glucose-1-phosphate thymidylyltransferase / UDP-N-acetylgalactosamine diphosphorylase / glucosamine-1-phosphate N-acetyltransferase / galactosamine-1-phosphate N-acetyltransferase: SE86_06590.
* UDP-glucose <=> UDP-alpha-D-galactose (R00291, EC 5.1.3.2). Catalysed by UDP-glucose 4-epimerase: SE86_01100, SE86_02660.
* alpha-D-Glucose 6-phosphate <=> D-Fructose 6-phosphate (R13199, EC 5.3.1.9). Catalysed by glucose/mannose-6-phosphate isomerase: SE86_07210.
* UDP-glucose => UDP-6-sulfoquinovose. UDP-glucose + Sulfite <=> UDP-6-sulfoquinovose + H2O (R05775, EC 3.13.1.1). Catalysed by UDP-sulfoquinovose synthase: SE86_05175.

The pathway described above: Biosynthesis of nucleotide sugars - Acidilobus sp. 7A
KEGG pathway acia01250
Class: Pathway map

Modules complete in this genome
* UDP-Gal biosynthesis, Gal => UDP-Gal (M00554)
* GDP-Man biosynthesis, Fru-6P => GDP-Man (M01000)
